Cardiolipin Biosynthesis CL(i-12:0/18:0/i-22:0/a-25:0) (SMP0240026)

Organism: Homo sapiens
Category: Metabolite Pathway / Metabolic

Reactions among these elements:
1. Dihydroxyacetone phosphate + NADH => Glycerol 3-phosphate + NAD; catalysed by Glycerol-3-phosphate dehydrogenase [NAD(+)], cytoplasmic (GPD1)
2. Isododecanoyl-CoA + Glycerol 3-phosphate => Coenzyme A + LysoPA(i-12:0/0:0); catalysed by Glycerol-3-phosphate acyltransferase (GPAM)

Proteins:
Glycerol-3-phosphate dehydrogenase [NAD(+)], cytoplasmic (GPD1, P21695); 1-Acyl-sn-glycerol-3-phosphate acyltransferase epsilon (AGPAT5, Q9NUQ2); Phosphatidate cytidylyltransferase 2 (CDS2, O95674); CDP-diacylglycerol--glycerol-3-phosphate 3-phosphatidyltransferase, mitochondrial (PGS1, Q32NB8); Phosphatidylglycerophosphatase and protein-tyrosine phosphatase 1 (PTPMT1, Q8WUK0); Cardiolipin synthase (CRLS1, Q9UJA2); Glycerol-3-phosphate acyltransferase

Genes in the diagram:
GPAM

Metabolites:
CDP-DG(i-22:0/a-25:0); Coenzyme A; Cytidine monophosphate; Cytidine triphosphate; Dihydroxyacetone phosphate; Glycerol 3-phosphate; Hydrogen Ion; Isododecanoyl-CoA; LysoPA(i-12:0/0:0); NAD; NADH; PG(16:0/16:0); Phosphate; Pyrophosphate; Stearoyl-CoA; Water

Summary:
Cardiolipin (CL) is an important component of the inner mitochondrial membrane where it constitutes about 20% of the total lipid composition. It is essential for the optimal function of numerous enzymes that are involved in mitochondrial energy metabolism (Wikipedia). Cardiolipin biosynthesis occurs mainly in the mitochondria, but there also exists an alternative synthesis route for CDP-diacylglycerol that takes place in the endoplasmic reticulum. This second route may supplement this pathway. All membrane-localized enzymes are coloured dark green in the image. First, dihydroxyacetone phosphate (or glycerone phosphate) from glycolysis is used by the cytosolic enzyme glycerol-3-phosphate dehydrogenase [NAD(+)] to synthesize sn-glycerol 3-phosphate. Second, the mitochondrial outer membrane enzyme glycerol-3-phosphate acyltransferase esterifies an acyl-group to the sn-1 position of sn-glycerol 3-phosphate to form 1-acyl-sn-glycerol 3-phosphate (lysophosphatidic acid or LPA). Third, the enzyme 1-acyl-sn-glycerol-3-phosphate acyltransferase converts LPA into phosphatidic acid (PA or 1,2-diacyl-sn-glycerol 3-phosphate) by esterifying an acyl-group to the sn-2 position of the glycerol backbone. PA is then transferred to the inner mitochondrial membrane to continue cardiolipin synthesis. Fourth, magnesium-dependent phosphatidate cytidylyltransferase catalyzes the conversion of PA into CDP-diacylglycerol. Fifth, CDP-diacylglycerol--glycerol-3-phosphate 3-phosphatidyltransferase synthesizes phosphatidylglycerophosphate (PGP). Sixth, phosphatidylglycerophosphatase and protein-tyrosine phosphatase dephosphorylates PGP to form phosphatidylglycerol (PG). Last, cardiolipin synthase catalyzes the synthesis of cardiolipin by transferring a phosphatidyl group from a second CDP-diacylglycerol to PG. It requires a divalent metal cation cofactor.

References:
PMID 16678169, PMID 21173190, PMID 22409430, PMID 16460752, PMID 24549054, PMID 7772607, PMID 14702039, PMID 17974005